Transport of unknown mechanism in an organism or community that the file does not name
Subsystem of SRR9219963.asm1 (Gibbons-Lab/2021_microbiome_course_data), a genome-scale metabolic model of an organism or community that the file does not name. It holds 5 reactions and 1 gene.
The model file names no subsystems; reactions are grouped by the subsystem or pathway that their identifiers have in BiGG, VMH, KEGG or MetaCyc, so a group may be only a fragment of its pathway.

1. 4 Aminobenzoate mitochondrial transport via diffusion (4ABZt)
   4-Aminobenzoate [cytosol] ⇌ 4-Aminobenzoate [extracellular space]

2. Acetamide transport, extracellular (ADtr)
   Acetamide [extracellular space] → Acetamide [cytosol]

3. Release of biotin across the basolatral membrane (BTNTe)
   Biotin [cytosol] ⇌ Biotin [extracellular space]
   Genes: k141_218_68

4. DH23t
   2,3-Dihydroxybenzoate [cytosol] + H+ [cytosol] → 2,3-dihydroxybenzoate [extracellular space]

5. IBTOLt
   Isobutanol [cytosol] → Isobutanol [extracellular space]